# Cardiolipin Biosynthesis CL(i-12:0/i-15:0/i-18:0/a-25:0) (SMP0052253, PW053161)

Organism: Homo sapiens
Category: Disease

## Reactions
1. NADH + Dihydroxyacetone phosphate + Hydrogen Ion => NAD + Glycerol 3-phosphate; catalysed by Glycerol-3-phosphate dehydrogenase [NAD(+)], cytoplasmic (GPD1)
2. Isododecanoyl-CoA + Glycerol 3-phosphate => Coenzyme A + LPA(i-12:0/0:0); catalysed by Glycerol-3-phosphate acyltransferase 1, mitochondrial (GPAM)
3. LPA(i-12:0/0:0) + Isopentadecanoyl-CoA => Coenzyme A + PA(i-12:0/i-15:0); catalysed by 1-acyl-sn-glycerol-3-phosphate acyltransferase epsilon (AGPAT5)
4. Cytidine triphosphate + PA(i-12:0/i-15:0) => Pyrophosphate + CDP-DG(i-12:0/i-15:0); catalysed by Phosphatidate cytidylyltransferase 2 (CDS2); EC 2.7.7.41
5. Glycerol 3-phosphate + CDP-DG(i-12:0/i-15:0) => PGP(i-12:0/i-15:0) + Cytidine monophosphate; catalysed by CDP-diacylglycerol--glycerol-3-phosphate 3-phosphatidyltransferase, mitochondrial (PGS1); EC 2.7.8.5
6. PGP(i-12:0/i-15:0) + Water => PG(i-12:0/i-15:0) + Phosphate; catalysed by Phosphatidylglycerophosphatase and protein-tyrosine phosphatase 1 (PTPMT1)
7. CDP-DG(i-18:0/a-25:0) + PG(i-12:0/i-15:0) => Cytidine monophosphate + CL(i-12:0/i-15:0/i-18:0/a-25:0); catalysed by Cardiolipin synthase (CRLS1)

## Linked pathways
Glycolysis via Dihydroxyacetone phosphate

## Proteins
Phosphatidate cytidylyltransferase 2 (CDS2, O95674); Cardiolipin synthase (CRLS1, Q9UJA2); CDP-diacylglycerol--glycerol-3-phosphate 3-phosphatidyltransferase, mitochondrial (PGS1, Q32NB8); Glycerol-3-phosphate acyltransferase 1, mitochondrial (GPAM, Q9HCL2); Glycerol-3-phosphate dehydrogenase [NAD(+)], cytoplasmic (GPD1, P21695); Phosphatidylglycerophosphatase and protein-tyrosine phosphatase 1 (PTPMT1, Q8WUK0); 1-acyl-sn-glycerol-3-phosphate acyltransferase epsilon (AGPAT5, Q9NUQ2)

## Metabolites
CDP-DG(i-12:0/i-15:0); CDP-DG(i-18:0/a-25:0); CL(i-12:0/i-15:0/i-18:0/a-25:0); Coenzyme A; Cytidine monophosphate; Cytidine triphosphate; Dihydroxyacetone phosphate; Glycerol 3-phosphate; Hydrogen Ion; Isododecanoyl-CoA; Isopentadecanoyl-CoA; LPA(i-12:0/0:0); NAD; NADH; PA(i-12:0/i-15:0); PG(i-12:0/i-15:0); PGP(i-12:0/i-15:0); Phosphate; Pyrophosphate; Water

## Description
Cardiolipin (CL) is an important component of the inner mitochondrial membrane where it constitutes about 20% of the total lipid composition. It is essential for the optimal function of numerous enzymes that are involved in mitochondrial energy metabolism. (Wikipedia) Cardiolipin biosynthesis occurs mainly in the mitochondria, but there also exists an alternative synthesis route for CDP-diacylglycerol that takes place in the endoplasmic reticulum. This second route may supplement this pathway. All membrane-localized enzymes are coloured dark green in the image. First, dihydroxyacetone phosphate (or glycerone phosphate) from glycolysis is used by the cytosolic enzyme glycerol-3-phosphate dehydrogenase [NAD(+)] to synthesize sn-glycerol 3-phosphate. Second, the mitochondrial outer membrane enzyme glycerol-3-phosphate acyltransferase esterifies an acyl-group to the sn-1 position of sn-glycerol 3-phosphate to form 1-acyl-sn-glycerol 3-phosphate (lysophosphatidic acid or LPA). Third, the enzyme 1-acyl-sn-glycerol-3-phosphate acyltransferase converts LPA into phosphatidic acid (PA or 1,2-diacyl-sn-glycerol 3-phosphate) by esterifying an acyl-group to the sn-2 position of the glycerol backbone. PA is then transferred to the inner mitochondrial membrane to continue cardiolipin synthesis. Fourth, magnesium-dependent phosphatidate cytidylyltransferase catalyzes the conversion of PA into CDP-diacylglycerol. Fifth, CDP-diacylglycerol--glycerol-3-phosphate 3-phosphatidyltransferase synthesizes phosphatidylglycerophosphate (PGP). Sixth, phosphatidylglycerophosphatase and protein-tyrosine phosphatase dephosphorylates PGP to form phosphatidylglycerol (PG). Last, cardiolipin synthase catalyzes the synthesis of cardiolipin by transferring a phosphatidyl group from a second CDP-diacylglycerol to PG. It requires a divalent metal cation cofactor. Newly synthesized cardiolipins undergo remodeling, a process carried out by the enzyme tafazzin. A mutated tafazzin gene disrupts this post-synthetic remodeling and causes Barth syndrome (BTHS), an X-linked human disease (PMID: 16973164). BTHS patients seem to lack acyl specificity and consequently, many potential cardiolipin species can exist (PMID: 16226238).

## References
PMID 16678169, PMID 21173190, PMID 22409430, PMID 18238778, PMID 16460752, PMID 24549054, PMID 7772607, PMID 14702039, PMID 17974005